cyanide degradation in Phenylobacterium zucineum
Subsystem of Phenylobacterium-zucineum (paromita98/RECONSTRUCTION-OF-GENOME-SCALE-METABOLIC-MODEL), a genome-scale metabolic model of Phenylobacterium zucineum. It holds 3 reactions.

reaction | equation | compartment | EC | gene rule | PMID
rxn02041_c0: Cysteine hydrogen-sulfide-lyase (adding HCN) | HCN + Cysteine <-> H+ + H2S + L-3-Cyanoalanine | cytosol | 4.4.1.9 | - | -
rxn02516_c0: L-cysteine hydrogen-sulfide-lyase (adding HCN) | L-Cysteine + HCN -> H+ + H2S + L-3-Cyanoalanine | cytosol | 4.4.1.9 | - | -
rxn15370_c0: Cysteine hydrogen-sulfide-lyase (adding HCN) | HCN + D-Cysteine -> H+ + H2S + L-3-Cyanoalanine | cytosol | 4.4.1.9 | - | -